Glycerolipid metabolism in Stutzerimonas stutzeri
Subsystem of KBase model GCF_000590475.1, a genome-scale metabolic model of Stutzerimonas stutzeri. It holds 3 reactions and 8 genes.
The model file names no subsystems; reactions are grouped by the subsystem or pathway that their identifiers have in BiGG, VMH, KEGG or MetaCyc, so a group may be only a fragment of its pathway.

1. ATP:glycerol 3-phosphotransferase, EC 2.7.1.30
   ATP + Glycerol <=> ADP + H+ + Glycerol-3-phosphate  (cytosol)
   Genes: CH92_RS14680

2. Glycerol:NAD+ oxidoreductase, EC 1.1.1.-, 1.1.1.1, 1.1.1.21
   NAD + Glycerol <=> NADH + H+ + D-Glyceraldehyde  (cytosol)
   Genes: CH92_RS02125 and CH92_RS20195 and CH92_RS15025

3. D-Glyceraldehyde:NAD+ oxidoreductase, EC 1.2.1.3
   H2O + NAD + D-Glyceraldehyde => NADH + 2 H+ + Glycerate  (cytosol)
   Genes: CH92_RS17705 and CH92_RS20775 and CH92_RS04305 and CH92_RS09985